GCA_000828055.2 (dienerlab/2026_strain_course): L-asparagine degradation I
Organism: an organism or community that the file does not name
4 reactions and 4 genes.

1. L-Glutamine amidohydrolase, EC 3.5.1.38, 3.5.1.1
   H2O + L-Glutamine -> NH3 + L-Glutamate  (cytosol)
   Genes: CP010523_2_1647 or CP010523_2_3075

2. L-Asparagine amidohydrolase, EC 3.5.1.38, 3.5.1.1
   H2O + L-Asparagine -> NH3 + L-Aspartate  (cytosol)
   Genes: CP010523_2_1647 or CP010523_2_3075

3. L-Aspartate ammonia-lyase, EC 4.3.1.1
   L-Aspartate -> NH3 + Fumarate  (cytosol)
   Genes: CP010523_2_1647 or CP010523_2_2735 or CP010523_2_3075 or CP010523_2_4713

4. D-Glutamine amidohydrolase, EC 3.5.1.38, 3.5.1.1
   H2O + D-Glutamine -> NH3 + D-Glutamate  (cytosol)
   Genes: CP010523_2_1647 or CP010523_2_3075